Phospholipid Biosynthesis CL(14:0/16:0/18:1(9Z)/14:0) (SMP0592888)

Organism: Escherichia coli (strain UTI89 / UPEC)
Category: Metabolite Pathway / Metabolic

Description:
Phospholipids are membrane components in E. coli. The major phospholipids of E. coli are phosphatidylethanolamine, phosphatidylglycerol, and cardiolipin. All phospholipids contain sn-glycerol-3-phosphate esterified with fatty acids at the sn-1 and sn-2 positions. The reaction starts from a glycerone phosphate (dihydroxyacetone phosphate) produced in glycolysis. The glycerone phosphate is transformed into an sn-glycerol 3-phosphate (glycerol 3 phosphate) by NADPH-driven glycerol-3-phosphate dehydrogenase. sn-Glycerol 3-phosphate is transformed to a 1-acyl-sn-glycerol 3-phosphate (lysophosphatidic acid). This can be achieved by an sn-glycerol-3-phosphate acyltransferase that interacts either with a long-chain acyl-CoA or with an acyl-[acp]. The 1-acyl-sn-glycerol 3-phosphate is transformed into a 1,2-diacyl-sn-glycerol 3-phosphate (phosphatidic acid) through a 1-acylglycerol-3-phosphate O-acyltransferase. This compound is then converted into a CPD-diacylglycerol through a CTP phosphatidate cytididyltransferase. CPD-diacylglycerol can be transformed either into an L-1-phosphatidylserine or an L-1-phosphatidylglycerol-phosphate through a phosphatidylserine synthase or a phosphatidylglycerophosphate synthase, respectively. The L-1-phosphatidylserine transforms into L-1-phosphatidylethanolamine through a phosphatidylserine decarboxylase. On the other hand, L-1-phosphatidylglycerol-phosphate gets transformed into an L-1-phosphatidyl-glycerol through a phosphatidylglycerophosphatase. These 2 products combine to produce a cardiolipin and an ethanolamine. The L-1 phosphatidyl-glycerol can also interact with cardiolipin synthase resulting in a glycerol and a cardiolipin.

References:
PMID 8041620, PMID 9278503, PMID 16738553, PMID 10074094, PMID 6251087, PMID 6997313, PMID 1557036, PMID 2995358, PMID 2002065, PMID 9205837, PMID 3042771, PMID 7610040, PMID 3003065, PMID 8195097, PMID 9097040, PMID 2846511, PMID 8940025